Valine, leucine and isoleucine degradation - Chlamydia psittaci 84/55
KEGG pathway cpsb00280
Organism: Chlamydia psittaci 84/55 (Prokaryotes > Bacteria > Chlamydiota > Chlamydia)
Derived from the reference map by orthology, which does not show that the pathway is active here.
Class: Metabolism > Amino acid metabolism

Reactions
4-Methyl-2-oxopentanoate + Thiamin diphosphate => 3-Methyl-1-hydroxybutyl-ThPP. 4-Methyl-2-oxopentanoate + Thiamin diphosphate <=> 3-Methyl-1-hydroxybutyl-ThPP + CO2 (R07601, EC 1.2.4.4). Catalysed by 2-oxoisovalerate dehydrogenase E1 component: B595_0380.
3-Methyl-1-hydroxybutyl-ThPP + Enzyme N6-(lipoyl)lysine <=> [Dihydrolipoyllysine-residue (2-methylpropanoyl)transferase] S-(3-methylbutanoyl)dihydrolipoyllysine + Thiamin diphosphate (R07602, EC 1.2.4.4). Catalysed by 2-oxoisovalerate dehydrogenase E1 component: B595_0380.
Enzyme N6-(dihydrolipoyl)lysine => Enzyme N6-(lipoyl)lysine. Enzyme N6-(dihydrolipoyl)lysine + NAD+ <=> Enzyme N6-(lipoyl)lysine + NADH + H+ (R07618, EC 1.8.1.4). Catalysed by dihydrolipoyl dehydrogenase: lpdA (B595_1068).
L-Leucine <=> 4-Methyl-2-oxopentanoate. L-Leucine + H2O + NAD+ <=> 4-Methyl-2-oxopentanoate + Ammonia + NADH + H+ (R01088, EC 1.4.1.9). Catalysed by leucine dehydrogenase: B595_0966.
3-Methyl-2-oxobutanoic acid + Thiamin diphosphate => 2-Methyl-1-hydroxypropyl-ThPP. 3-Methyl-2-oxobutanoic acid + Thiamin diphosphate <=> 2-Methyl-1-hydroxypropyl-ThPP + CO2 (R07599, EC 1.2.4.4). Catalysed by 2-oxoisovalerate dehydrogenase E1 component: B595_0380.
2-Methyl-1-hydroxypropyl-ThPP + Enzyme N6-(lipoyl)lysine <=> [Dihydrolipoyllysine-residue (2-methylpropanoyl)transferase] S-(2-methylpropanoyl)dihydrolipoyllysine + Thiamin diphosphate (R07600, EC 1.2.4.4). Catalysed by 2-oxoisovalerate dehydrogenase E1 component: B595_0380.
(S)-3-Methyl-2-oxopentanoic acid + Thiamin diphosphate => 2-Methyl-1-hydroxybutyl-ThPP. (S)-3-Methyl-2-oxopentanoic acid + Thiamin diphosphate <=> 2-Methyl-1-hydroxybutyl-ThPP + CO2 (R07603, EC 1.2.4.4). Catalysed by 2-oxoisovalerate dehydrogenase E1 component: B595_0380.
Enzyme N6-(lipoyl)lysine + 2-Methyl-1-hydroxybutyl-ThPP => [Dihydrolipoyllysine-residue (2-methylpropanoyl)transferase] S-(2-methylbutanoyl)dihydrolipoyllysine + Thiamin diphosphate. 2-Methyl-1-hydroxybutyl-ThPP + Enzyme N6-(lipoyl)lysine <=> [Dihydrolipoyllysine-residue (2-methylpropanoyl)transferase] S-(2-methylbutanoyl)dihydrolipoyllysine + Thiamin diphosphate (R07604, EC 1.2.4.4). Catalysed by 2-oxoisovalerate dehydrogenase E1 component: B595_0380.
L-Valine <=> 3-Methyl-2-oxobutanoic acid. L-Valine + H2O + NAD+ <=> 3-Methyl-2-oxobutanoic acid + Ammonia + NADH + H+ (R01434, EC 1.4.1.9). Catalysed by leucine dehydrogenase: B595_0966.
